test (arendma/Crekapp): Fatty acid metabolism
Organism: an organism or community that the file does not name
100 reactions and 16 genes.

- acyl carrier protein + ATP + octadecenoate (18:1(9Z)) → AMP + H+ + cis-octadec-9-enoyl-[acyl-carrier protein] ((9Z)-n-C18:1) + Diphosphate in the chloroplast. long-chain-fatty-acid-[acyl-carrier-protein] ligase (18:1(9Z)) (EC 6.2.1.20), encoded by Q6UKY5 and A0A2K3DQU5.
- acyl carrier protein + ATP + tetradecanoate (n-C14:0) → AMP + H+ + Myristoyl-ACP (n-C14:0ACP) + Diphosphate in the chloroplast. long-chain-fatty-acid-[acyl-carrier-protein] ligase (14:0) (EC 6.2.1.20), encoded by Q6UKY5 and A0A2K3DQU5.
- acyl carrier protein + ATP + Hexadecanoate (n-C16:0) → AMP + H+ + Palmitoyl-ACP (n-C16:0ACP) + Diphosphate in the chloroplast. long-chain-fatty-acid-[acyl-carrier-protein] ligase (16:0) (EC 6.2.1.20), encoded by Q6UKY5 and A0A2K3DQU5.
- acyl carrier protein + ATP + Hexadecenoate (16:1(9Z)) → AMP + H+ + cis-hexadec-9-enoyl-[acyl-carrier protein] ((9Z)-n-C16:1) + Diphosphate in the chloroplast. long-chain-fatty-acid-[acyl-carrier-protein] ligase (16:1(9Z)) (EC 6.2.1.20), encoded by Q6UKY5 and A0A2K3DQU5.
- acyl carrier protein + ATP + octadecenoate (18:1(11Z)) → AMP + H+ + cis-octadec-11-enoyl-[acyl-carrier protein] ((11Z)-n-C18:1) + Diphosphate in the chloroplast. long-chain-fatty-acid-[acyl-carrier-protein] ligase (18:1(11Z)) (EC 6.2.1.20), encoded by Q6UKY5 and A0A2K3DQU5.
- acyl carrier protein + ATP + octadecanoate (n-C18:0) → AMP + H+ + Octadecanoyl-ACP (n-C18:0ACP) + Diphosphate in the chloroplast. long-chain-fatty-acid-[acyl-carrier-protein] ligase (18:0) (EC 6.2.1.20), encoded by Q6UKY5 and A0A2K3DQU5.
- FAD + Palmitoyl-CoA (n-C16:0CoA) → FADH2 + trans-Hexadec-2-enoyl-CoA in the glyoxysome. Palmitoyl-CoA:oxygen 2-oxidoreductase (EC 1.3.99.-, 1.3.3.6), encoded by A0A2K3CUM5 or A0A2K3CU56 or A0A2K3CS90 or A0A2K3DRX6 or A0A2K3DRY2 or A0A2K3D821 or A0A2K3CVE5.
- H2O + trans-Hexadec-2-enoyl-CoA → (S)-3-Hydroxyhexadecanoyl-CoA in the glyoxysome. (S)-3-Hydroxyhexadecanoyl-CoA hydro-lyase (EC 4.2.1.17), encoded by A0A2K3DRF6.
- (S)-3-Hydroxyhexadecanoyl-CoA → H2O + trans-Hexadec-2-enoyl-CoA in the glyoxysome. (S)-3-Hydroxyhexadecanoyl-CoA hydro-lyase (reversible) (EC 4.2.1.17), encoded by A0A2K3DRF6.
- (S)-3-Hydroxyhexadecanoyl-CoA + NAD+ → pmet_HACD7 in the glyoxysome. (S)-3-Hydroxyhexadecanoyl-CoA:NAD oxidoreductase (arm), encoded by A0A2K3CS97 or A0A2K3DRF6.
- 4.9017e-08 prot_A0A2K3CS97 [cytosol] + pmet_HACD7 [glyoxysome] → 3-Oxohexadecanoyl-CoA [glyoxysome] + H+ [glyoxysome] + NADH [glyoxysome]. (S)-3-Hydroxyhexadecanoyl-CoA:NAD oxidoreductase (No1), encoded by A0A2K3CS97.
- 3-Oxohexadecanoyl-CoA [glyoxysome] + CoA [glyoxysome] + 1.8769e-05 prot_A8J6J6 [cytosol] → Acetyl-CoA [glyoxysome] + Tetradecanoyl-CoA (n-C14:0CoA) [glyoxysome]. myristoyl-CoA:acetylCoA C-myristoyltransferase (No1), encoded by A8J6J6.
- 2 Acetyl-CoA → Acetoacetyl-CoA + CoA in the glyoxysome. Acetyl-CoA:acetyl-CoA C-acetyltransferase (reversible) (EC 2.3.1.9), encoded by A0A2K3E3R4.
- Acetoacetyl-CoA + CoA → 2 Acetyl-CoA in the glyoxysome. Acetyl-CoA:acetyl-CoA C-acetyltransferase (EC 2.3.1.9), encoded by A0A2K3E3R4.
- Acetyl-CoA + Butanoyl-CoA → pmet_ACACT2_REV in the glyoxysome. butanoyl-CoA:acetyl-CoA C-butanoyltransferase (reversible) (arm), encoded by A8J6J6 or A0A2K3E3R4.
- 0.00019841 prot_A8J6J6 [cytosol] + pmet_ACACT2_REV [glyoxysome] → 3-Oxohexanoyl-CoA [glyoxysome] + CoA [glyoxysome]. butanoyl-CoA:acetyl-CoA C-butanoyltransferase (reversible) (No1), encoded by A8J6J6.
- 3-Oxohexanoyl-CoA + CoA → pmet_ACACT2 in the glyoxysome. butanoyl-CoA:acetyl-CoA C-butanoyltransferase (arm), encoded by A8J6J6 or A0A2K3E3R4.
- 1.8769e-05 prot_A8J6J6 [cytosol] + pmet_ACACT2 [glyoxysome] → Acetyl-CoA [glyoxysome] + Butanoyl-CoA [glyoxysome]. butanoyl-CoA:acetyl-CoA C-butanoyltransferase (No1), encoded by A8J6J6.
- Acetyl-CoA [glyoxysome] + Hexanoyl-CoA (n-C6:0CoA) [glyoxysome] + 0.00019841 prot_A8J6J6 [cytosol] → 3-Oxooctanoyl-CoA [glyoxysome] + CoA [glyoxysome]. Hexanoyl-CoA:acetyl-CoA C-acyltransferase (reversible) (No1), encoded by A8J6J6.
- 3-Oxooctanoyl-CoA [glyoxysome] + CoA [glyoxysome] + 1.8769e-05 prot_A8J6J6 [cytosol] → Acetyl-CoA [glyoxysome] + Hexanoyl-CoA (n-C6:0CoA) [glyoxysome]. Hexanoyl-CoA:acetyl-CoA C-acyltransferase (No1), encoded by A8J6J6.
- Acetyl-CoA [glyoxysome] + Octanoyl-CoA (n-C8:0CoA) [glyoxysome] + 0.00019841 prot_A8J6J6 [cytosol] → 3-Oxodecanoyl-CoA [glyoxysome] + CoA [glyoxysome]. Octanoyl-CoA:acetyl-CoA C-acyltransferase (reversible) (No1), encoded by A8J6J6.
- 3-Oxodecanoyl-CoA [glyoxysome] + CoA [glyoxysome] + 1.8769e-05 prot_A8J6J6 [cytosol] → Acetyl-CoA [glyoxysome] + Octanoyl-CoA (n-C8:0CoA) [glyoxysome]. Octanoyl-CoA:acetyl-CoA C-acyltransferase (No1), encoded by A8J6J6.
- Acetyl-CoA [glyoxysome] + Decanoyl-CoA (n-C10:0CoA) [glyoxysome] + 0.00019841 prot_A8J6J6 [cytosol] → 3-Oxododecanoyl-CoA [glyoxysome] + CoA [glyoxysome]. Decanoyl-CoA:acetyl-CoA C-acyltransferase (reversible) (No1), encoded by A8J6J6.
- 3-Oxododecanoyl-CoA [glyoxysome] + CoA [glyoxysome] + 1.8769e-05 prot_A8J6J6 [cytosol] → Acetyl-CoA [glyoxysome] + Decanoyl-CoA (n-C10:0CoA) [glyoxysome]. Decanoyl-CoA:acetyl-CoA C-acyltransferase (No1), encoded by A8J6J6.
- Acetyl-CoA [glyoxysome] + Dodecanoyl-CoA (n-C12:0CoA) [glyoxysome] + 0.00019841 prot_A8J6J6 [cytosol] → 3-Oxotetradecanoyl-CoA [glyoxysome] + CoA [glyoxysome]. Lauroyl-CoA:acetyl-CoA C-acyltransferase (reversible) (No1), encoded by A8J6J6.
- 3-Oxotetradecanoyl-CoA [glyoxysome] + CoA [glyoxysome] + 1.8769e-05 prot_A8J6J6 [cytosol] → Acetyl-CoA [glyoxysome] + Dodecanoyl-CoA (n-C12:0CoA) [glyoxysome]. Lauroyl-CoA:acetyl-CoA C-acyltransferase (No1), encoded by A8J6J6.
- Acetyl-CoA [glyoxysome] + Tetradecanoyl-CoA (n-C14:0CoA) [glyoxysome] + 0.00019841 prot_A8J6J6 [cytosol] → 3-Oxohexadecanoyl-CoA [glyoxysome] + CoA [glyoxysome]. myristoyl-CoA:acetylCoA C-myristoyltransferase (reversible) (No1), encoded by A8J6J6.
- 3-Oxohexadecanoyl-CoA + H+ + NADH → pmet_HACD7_REV in the glyoxysome. (S)-3-Hydroxyhexadecanoyl-CoA:NAD oxidoreductase (reversible) (arm), encoded by A0A2K3CS97 or A0A2K3DRF6.
- 4.9017e-08 prot_A0A2K3CS97 [cytosol] + pmet_HACD7_REV [glyoxysome] → (S)-3-Hydroxyhexadecanoyl-CoA [glyoxysome] + NAD+ [glyoxysome]. (S)-3-Hydroxyhexadecanoyl-CoA:NAD oxidoreductase (reversible) (No1), encoded by A0A2K3CS97.
- 4.9017e-08 prot_A0A2K3DRF6 [cytosol] + pmet_HACD7_REV [glyoxysome] → (S)-3-Hydroxyhexadecanoyl-CoA [glyoxysome] + NAD+ [glyoxysome]. (S)-3-Hydroxyhexadecanoyl-CoA:NAD oxidoreductase (reversible) (No2), encoded by A0A2K3DRF6.
- Dodecanoyl-CoA (n-C12:0CoA) + FAD → trans-Dodec-2-enoyl-CoA + FADH2 in the glyoxysome. Lauroyl-CoA:(acceptor) 2,3-oxidoreductase (EC 1.3.99.-, 1.3.3.6), encoded by A0A2K3CUM5 or A0A2K3CU56 or A0A2K3CS90 or A0A2K3DRX6 or A0A2K3DRY2 or A0A2K3D821 or A0A2K3CVE5.
- trans-Dodec-2-enoyl-CoA + H2O → (S)-3-Hydroxydodecanoyl-CoA in the glyoxysome. (S)-3-Hydroxydodecanoyl-CoA hydro-lyase (EC 4.2.1.17), encoded by A0A2K3DRF6.
- (S)-3-Hydroxydodecanoyl-CoA → trans-Dodec-2-enoyl-CoA + H2O in the glyoxysome. (S)-3-Hydroxydodecanoyl-CoA hydro-lyase (reversible) (EC 4.2.1.17), encoded by A0A2K3DRF6.
- (S)-3-Hydroxydodecanoyl-CoA + NAD+ → pmet_HACD5 in the glyoxysome. (S)-3-hydroxydodecanoyl-CoA:NAD oxidoreductase (arm), encoded by A0A2K3CS97 or A0A2K3DRF6.
- 4.9017e-08 prot_A0A2K3CS97 [cytosol] + pmet_HACD5 [glyoxysome] → 3-Oxododecanoyl-CoA [glyoxysome] + H+ [glyoxysome] + NADH [glyoxysome]. (S)-3-hydroxydodecanoyl-CoA:NAD oxidoreductase (No1), encoded by A0A2K3CS97.
- 3-Oxododecanoyl-CoA + H+ + NADH → pmet_HACD5_REV in the glyoxysome. (S)-3-hydroxydodecanoyl-CoA:NAD oxidoreductase (reversible) (arm), encoded by A0A2K3CS97 or A0A2K3DRF6.
- 4.9017e-08 prot_A0A2K3CS97 [cytosol] + pmet_HACD5_REV [glyoxysome] → (S)-3-Hydroxydodecanoyl-CoA [glyoxysome] + NAD+ [glyoxysome]. (S)-3-hydroxydodecanoyl-CoA:NAD oxidoreductase (reversible) (No1), encoded by A0A2K3CS97.
- 4.9017e-08 prot_A0A2K3DRF6 [cytosol] + pmet_HACD5_REV [glyoxysome] → (S)-3-Hydroxydodecanoyl-CoA [glyoxysome] + NAD+ [glyoxysome]. (S)-3-hydroxydodecanoyl-CoA:NAD oxidoreductase (reversible) (No2), encoded by A0A2K3DRF6.
- 4.9017e-08 prot_A0A2K3DRF6 [cytosol] + pmet_HACD5 [glyoxysome] → 3-Oxododecanoyl-CoA [glyoxysome] + H+ [glyoxysome] + NADH [glyoxysome]. (S)-3-hydroxydodecanoyl-CoA:NAD oxidoreductase (No2), encoded by A0A2K3DRF6.
- 3-Oxotetradecanoyl-CoA + H+ + NADH → pmet_HACD6_REV in the glyoxysome. (S)-3-Hydroxytetradecanoyl-CoA:NAD oxidoreductase (reversible) (arm), encoded by A0A2K3CS97 or A0A2K3DRF6.
- 4.9017e-08 prot_A0A2K3CS97 [cytosol] + pmet_HACD6_REV [glyoxysome] → (S)-3-Hydroxytetradecanoyl-CoA [glyoxysome] + NAD+ [glyoxysome]. (S)-3-Hydroxytetradecanoyl-CoA:NAD oxidoreductase (reversible) (No1), encoded by A0A2K3CS97.
- (S)-3-Hydroxytetradecanoyl-CoA → H2O + trans-Tetradec-2-enoyl-CoA in the glyoxysome. (S)-3-Hydroxytetradecanoyl-CoA hydro-lyase (reversible) (EC 4.2.1.17), encoded by A0A2K3DRF6.
- H2O + trans-Tetradec-2-enoyl-CoA → (S)-3-Hydroxytetradecanoyl-CoA in the glyoxysome. (S)-3-Hydroxytetradecanoyl-CoA hydro-lyase (EC 4.2.1.17), encoded by A0A2K3DRF6.
- (S)-3-Hydroxytetradecanoyl-CoA + NAD+ → pmet_HACD6 in the glyoxysome. (S)-3-Hydroxytetradecanoyl-CoA:NAD oxidoreductase (arm), encoded by A0A2K3CS97 or A0A2K3DRF6.
- 4.9017e-08 prot_A0A2K3CS97 [cytosol] + pmet_HACD6 [glyoxysome] → 3-Oxotetradecanoyl-CoA [glyoxysome] + H+ [glyoxysome] + NADH [glyoxysome]. (S)-3-Hydroxytetradecanoyl-CoA:NAD oxidoreductase (No1), encoded by A0A2K3CS97.
- 4.9017e-08 prot_A0A2K3DRF6 [cytosol] + pmet_HACD6 [glyoxysome] → 3-Oxotetradecanoyl-CoA [glyoxysome] + H+ [glyoxysome] + NADH [glyoxysome]. (S)-3-Hydroxytetradecanoyl-CoA:NAD oxidoreductase (No2), encoded by A0A2K3DRF6.
- 4.9017e-08 prot_A0A2K3DRF6 [cytosol] + pmet_HACD6_REV [glyoxysome] → (S)-3-Hydroxytetradecanoyl-CoA [glyoxysome] + NAD+ [glyoxysome]. (S)-3-Hydroxytetradecanoyl-CoA:NAD oxidoreductase (reversible) (No2), encoded by A0A2K3DRF6.
- Decanoyl-CoA (n-C10:0CoA) + FAD → trans-Dec-2-enoyl-CoA + FADH2 in the glyoxysome. Decanoyl-CoA:(acceptor) 2,3-oxidoreductase (EC 1.3.99.-, 1.3.3.6), encoded by A0A2K3CUM5 or A0A2K3CU56 or A0A2K3CS90 or A0A2K3DRX6 or A0A2K3DRY2 or A0A2K3D821 or A0A2K3CVE5.
- trans-Dec-2-enoyl-CoA + H2O → (S)-3-Hydroxydecanoyl-CoA in the glyoxysome. (S)-Hydroxydecanoyl-CoA hydro-lyase (EC 4.2.1.17), encoded by A0A2K3DRF6.
- (S)-3-Hydroxydecanoyl-CoA → trans-Dec-2-enoyl-CoA + H2O in the glyoxysome. (S)-Hydroxydecanoyl-CoA hydro-lyase (reversible) (EC 4.2.1.17), encoded by A0A2K3DRF6.
- (S)-3-Hydroxydecanoyl-CoA + NAD+ → pmet_HACD4 in the glyoxysome. (S)-hydroxydecanoyl-CoA:NAD oxidoreductase (arm), encoded by A0A2K3CS97 or A0A2K3DRF6.
- 4.9017e-08 prot_A0A2K3CS97 [cytosol] + pmet_HACD4 [glyoxysome] → 3-Oxodecanoyl-CoA [glyoxysome] + H+ [glyoxysome] + NADH [glyoxysome]. (S)-hydroxydecanoyl-CoA:NAD oxidoreductase (No1), encoded by A0A2K3CS97.
- 3-Oxodecanoyl-CoA + H+ + NADH → pmet_HACD4_REV in the glyoxysome. (S)-hydroxydecanoyl-CoA:NAD oxidoreductase (reversible) (arm), encoded by A0A2K3CS97 or A0A2K3DRF6.
- 4.9017e-08 prot_A0A2K3CS97 [cytosol] + pmet_HACD4_REV [glyoxysome] → (S)-3-Hydroxydecanoyl-CoA [glyoxysome] + NAD+ [glyoxysome]. (S)-hydroxydecanoyl-CoA:NAD oxidoreductase (reversible) (No1), encoded by A0A2K3CS97.
- 4.9017e-08 prot_A0A2K3DRF6 [cytosol] + pmet_HACD4_REV [glyoxysome] → (S)-3-Hydroxydecanoyl-CoA [glyoxysome] + NAD+ [glyoxysome]. (S)-hydroxydecanoyl-CoA:NAD oxidoreductase (reversible) (No2), encoded by A0A2K3DRF6.
- 4.9017e-08 prot_A0A2K3DRF6 [cytosol] + pmet_HACD4 [glyoxysome] → 3-Oxodecanoyl-CoA [glyoxysome] + H+ [glyoxysome] + NADH [glyoxysome]. (S)-hydroxydecanoyl-CoA:NAD oxidoreductase (No2), encoded by A0A2K3DRF6.
- FAD + Octanoyl-CoA (n-C8:0CoA) → FADH2 + trans-Oct-2-enoyl-CoA in the glyoxysome. Octanoyl-CoA:oxygen 2-oxidoreductase (EC 1.3.99.-, 1.3.3.6), encoded by A0A2K3CUM5 or A0A2K3CU56 or A0A2K3CS90 or A0A2K3DRX6 or A0A2K3DRY2 or A0A2K3D821 or A0A2K3CVE5.
- H2O + trans-Oct-2-enoyl-CoA → (S)-3-Hydroxyoctanoyl-CoA in the glyoxysome. (S)-Hydroxyoctanoyl-CoA hydro-lyase (EC 4.2.1.17), encoded by A0A2K3DRF6.
- (S)-3-Hydroxyoctanoyl-CoA → H2O + trans-Oct-2-enoyl-CoA in the glyoxysome. (S)-Hydroxyoctanoyl-CoA hydro-lyase (reversible) (EC 4.2.1.17), encoded by A0A2K3DRF6.
- (S)-3-Hydroxyoctanoyl-CoA + NAD+ → pmet_HACD3 in the glyoxysome. (S)-hydroxyoctanoyl-CoA:NAD oxidoreductase (arm), encoded by A0A2K3CS97 or A0A2K3DRF6.
- 4.9017e-08 prot_A0A2K3CS97 [cytosol] + pmet_HACD3 [glyoxysome] → 3-Oxooctanoyl-CoA [glyoxysome] + H+ [glyoxysome] + NADH [glyoxysome]. (S)-hydroxyoctanoyl-CoA:NAD oxidoreductase (No1), encoded by A0A2K3CS97.
- 3-Oxooctanoyl-CoA + H+ + NADH → pmet_HACD3_REV in the glyoxysome. (S)-hydroxyoctanoyl-CoA:NAD oxidoreductase (reversible) (arm), encoded by A0A2K3CS97 or A0A2K3DRF6.
- 4.9017e-08 prot_A0A2K3CS97 [cytosol] + pmet_HACD3_REV [glyoxysome] → (S)-3-Hydroxyoctanoyl-CoA [glyoxysome] + NAD+ [glyoxysome]. (S)-hydroxyoctanoyl-CoA:NAD oxidoreductase (reversible) (No1), encoded by A0A2K3CS97.
- 4.9017e-08 prot_A0A2K3DRF6 [cytosol] + pmet_HACD3_REV [glyoxysome] → (S)-3-Hydroxyoctanoyl-CoA [glyoxysome] + NAD+ [glyoxysome]. (S)-hydroxyoctanoyl-CoA:NAD oxidoreductase (reversible) (No2), encoded by A0A2K3DRF6.
- 4.9017e-08 prot_A0A2K3DRF6 [cytosol] + pmet_HACD3 [glyoxysome] → 3-Oxooctanoyl-CoA [glyoxysome] + H+ [glyoxysome] + NADH [glyoxysome]. (S)-hydroxyoctanoyl-CoA:NAD oxidoreductase (No2), encoded by A0A2K3DRF6.
- FAD + Hexanoyl-CoA (n-C6:0CoA) → FADH2 + trans-Hex-2-enoyl-CoA in the glyoxysome. Hexanoyl-CoA:(acceptor) 2,3-oxidoreductase (EC 1.3.99.-, 1.3.99.2, 1.3.3.6), encoded by A0A2K3CUM5 or A0A2K3CU56 or A0A2K3CS90 or A0A2K3DRX6 or A0A2K3DRY2 or A0A2K3D821 or A0A2K3CVE5.
- H2O + trans-Hex-2-enoyl-CoA → (S)-3-Hydroxyhexanoyl-CoA in the glyoxysome. (S)-Hydroxyhexanoyl-CoA hydro-lyase (EC 4.2.1.17), encoded by A0A2K3DRF6.
- (S)-3-Hydroxyhexanoyl-CoA → H2O + trans-Hex-2-enoyl-CoA in the glyoxysome. (S)-Hydroxyhexanoyl-CoA hydro-lyase (reversible) (EC 4.2.1.17), encoded by A0A2K3DRF6.
- (S)-3-Hydroxyhexanoyl-CoA + NAD+ → pmet_HACD2 in the glyoxysome. (S)-hydroxyhexanoyl-CoA:NAD oxidoreductase (arm), encoded by A0A2K3CS97 or A0A2K3DRF6.
- 4.9017e-08 prot_A0A2K3CS97 [cytosol] + pmet_HACD2 [glyoxysome] → 3-Oxohexanoyl-CoA [glyoxysome] + H+ [glyoxysome] + NADH [glyoxysome]. (S)-hydroxyhexanoyl-CoA:NAD oxidoreductase (No1), encoded by A0A2K3CS97.
- 3-Oxohexanoyl-CoA + H+ + NADH → pmet_HACD2_REV in the glyoxysome. (S)-hydroxyhexanoyl-CoA:NAD oxidoreductase (reversible) (arm), encoded by A0A2K3CS97 or A0A2K3DRF6.
- 4.9017e-08 prot_A0A2K3CS97 [cytosol] + pmet_HACD2_REV [glyoxysome] → (S)-3-Hydroxyhexanoyl-CoA [glyoxysome] + NAD+ [glyoxysome]. (S)-hydroxyhexanoyl-CoA:NAD oxidoreductase (reversible) (No1), encoded by A0A2K3CS97.
- 4.9017e-08 prot_A0A2K3DRF6 [cytosol] + pmet_HACD2_REV [glyoxysome] → (S)-3-Hydroxyhexanoyl-CoA [glyoxysome] + NAD+ [glyoxysome]. (S)-hydroxyhexanoyl-CoA:NAD oxidoreductase (reversible) (No2), encoded by A0A2K3DRF6.
- 4.9017e-08 prot_A0A2K3DRF6 [cytosol] + pmet_HACD2 [glyoxysome] → 3-Oxohexanoyl-CoA [glyoxysome] + H+ [glyoxysome] + NADH [glyoxysome]. (S)-hydroxyhexanoyl-CoA:NAD oxidoreductase (No2), encoded by A0A2K3DRF6.
- Butanoyl-CoA + FAD → Crotonoyl-CoA + FADH2 in the glyoxysome. Butanoyl-CoA:oxygen 2-oxidoreductase (EC 1.3.99.-, 1.3.99.2, 1.3.3.6), encoded by A0A2K3CUM5 or A0A2K3CU56 or A0A2K3CS90 or A0A2K3DRX6 or A0A2K3DRY2 or A0A2K3D821 or A0A2K3CVE5.
- Crotonoyl-CoA + H2O → (S)-3-Hydroxybutanoyl-CoA in the glyoxysome. (S)-3-Hydroxybutanoyl-CoA hydro-lyase (EC 4.2.1.17), encoded by A0A2K3DRF6.
- (S)-3-Hydroxybutanoyl-CoA → Crotonoyl-CoA + H2O in the glyoxysome. (S)-3-Hydroxybutanoyl-CoA hydro-lyase (reversible) (EC 4.2.1.17), encoded by A0A2K3DRF6.
- (S)-3-Hydroxybutanoyl-CoA + NAD+ → pmet_HACD1 in the glyoxysome. (S)-3-Hydroxybutanoyl-CoA:NAD oxidoreductase (arm), encoded by A0A2K3CS97 or A0A2K3DRF6.
- 1.8519e-05 prot_A0A2K3CS97 [cytosol] + pmet_HACD1 [glyoxysome] → Acetoacetyl-CoA [glyoxysome] + H+ [glyoxysome] + NADH [glyoxysome]. (S)-3-Hydroxybutanoyl-CoA:NAD oxidoreductase (No1), encoded by A0A2K3CS97.
- Acetoacetyl-CoA + H+ + NADH → pmet_HACD1_REV in the glyoxysome. (S)-3-Hydroxybutanoyl-CoA:NAD oxidoreductase (reversible) (arm), encoded by A0A2K3CS97 or A0A2K3DRF6.
- 2.1583e-07 prot_A0A2K3CS97 [cytosol] + pmet_HACD1_REV [glyoxysome] → (S)-3-Hydroxybutanoyl-CoA [glyoxysome] + NAD+ [glyoxysome]. (S)-3-Hydroxybutanoyl-CoA:NAD oxidoreductase (reversible) (No1), encoded by A0A2K3CS97.
- 2.1583e-07 prot_A0A2K3DRF6 [cytosol] + pmet_HACD1_REV [glyoxysome] → (S)-3-Hydroxybutanoyl-CoA [glyoxysome] + NAD+ [glyoxysome]. (S)-3-Hydroxybutanoyl-CoA:NAD oxidoreductase (reversible) (No2), encoded by A0A2K3DRF6.
- 1.8519e-05 prot_A0A2K3DRF6 [cytosol] + pmet_HACD1 [glyoxysome] → Acetoacetyl-CoA [glyoxysome] + H+ [glyoxysome] + NADH [glyoxysome]. (S)-3-Hydroxybutanoyl-CoA:NAD oxidoreductase (No2), encoded by A0A2K3DRF6.
- pmet_ACACT2 [glyoxysome] + 1.8769e-05 prot_A0A2K3E3R4 [cytosol] → Acetyl-CoA [glyoxysome] + Butanoyl-CoA [glyoxysome]. butanoyl-CoA:acetyl-CoA C-butanoyltransferase (No2), encoded by A0A2K3E3R4.
- 0.00019841 prot_A0A2K3E3R4 [cytosol] + pmet_ACACT2_REV [glyoxysome] → 3-Oxohexanoyl-CoA [glyoxysome] + CoA [glyoxysome]. butanoyl-CoA:acetyl-CoA C-butanoyltransferase (reversible) (No2), encoded by A0A2K3E3R4.
- FAD + Tetradecanoyl-CoA (n-C14:0CoA) → FADH2 + trans-Tetradec-2-enoyl-CoA in the glyoxysome. Tetradecanoyl-CoA:(acceptor) 2,3-oxidoreductase (EC 1.3.99.-, 1.3.3.6), encoded by A0A2K3CUM5 or A0A2K3CU56 or A0A2K3CS90 or A0A2K3DRX6 or A0A2K3DRY2 or A0A2K3D821 or A0A2K3CVE5.
- 4.9017e-08 prot_A0A2K3DRF6 [cytosol] + pmet_HACD7 [glyoxysome] → 3-Oxohexadecanoyl-CoA [glyoxysome] + H+ [glyoxysome] + NADH [glyoxysome]. (S)-3-Hydroxyhexadecanoyl-CoA:NAD oxidoreductase (No2), encoded by A0A2K3DRF6.
- ATP + coniferonic acid (18:4(5Z,9Z,12Z,15Z)) + CoA + 0.0095785 prot_A8JH58 → AMP + coniferonyl-coa + H+ + Diphosphate in the cytosol. Coniferonic acid:CoA ligase (AMP-forming) (No1), no gene assigned.
- ATP + CoA + Hexadecanoate (n-C16:0) + 0.0095785 prot_A8JH58 → AMP + Palmitoyl-CoA (n-C16:0CoA) + Diphosphate in the cytosol. Palmitate:CoA ligase (AMP-forming) (No1), no gene assigned.
- ATP + CoA + linoleic acid (all cis C18:2) n-6 + 0.0095785 prot_A8JH58 → AMP + linoleic coenzyme A + Diphosphate in the cytosol. Linoleic acid:CoA ligase (AMP-forming) (No1), no gene assigned.
- ATP + CoA + alpha-Linolenic acid, C18:3, n-3 + 0.0095785 prot_A8JH58 → AMP + alpha-Linolenoyl-CoA + Diphosphate in the cytosol. alpha-Linolenic acid:CoA ligase (AMP-forming) (No1), no gene assigned.
- ATP + CoA + gamma-linolenic acid + 0.0095785 prot_A8JH58 → AMP + gamma-linolenoyl-CoA + Diphosphate in the cytosol. gamma-Linolenic acid:CoA ligase (AMP-forming) (No1), no gene assigned.
- ATP + CoA + pinolenic acid (18:3(5Z,9Z,12Z)) + 0.0095785 prot_A8JH58 → AMP + pinolenyl-coa + Diphosphate in the cytosol. Pinolenic acid:CoA ligase (AMP-forming) (No1), no gene assigned.
- Reduced flavoprotein (cytochrome P-450) + Dodecanoate (n-C12:0) + O2 → Oxidized flavoprotein (cytochrome P-450) + H2O + omega hydroxy dodecanoate (n-C12:0) in the chloroplast. fatty acid omega-hydroxylase (12:0) (EC 1.14.19.1), encoded by A0A2K3DVX0 and A0A2K3DTI8.
- Oxidized flavoprotein (cytochrome P-450) [chloroplast] + H+ [chloroplast] + NADPH [chloroplast] + 2.7233e-05 prot_A0A2K3E7B7 [cytosol] → Reduced flavoprotein (cytochrome P-450) [chloroplast] + NADP+ [chloroplast]. cytochrome P-450 reductase, chloroplast (No1), encoded by A0A2K3E7B7.
- Reduced flavoprotein (cytochrome P-450) + O2 + tetradecanoate (n-C14:0) → Oxidized flavoprotein (cytochrome P-450) + H2O + omega hydroxy tetradecanoate (n-C14:0) in the chloroplast. fatty acid omega-hydroxylase (14:0) (EC 1.14.19.1), encoded by A0A2K3DVX0 and A0A2K3DTI8.
- Reduced flavoprotein (cytochrome P-450) + Hexadecanoate (n-C16:0) + O2 → Oxidized flavoprotein (cytochrome P-450) + H2O + omega hydroxy hexadecanoate (n-C16:0) in the chloroplast. fatty acid omega-hydroxylase (16:0) (EC 1.14.19.1), encoded by A0A2K3DVX0 and A0A2K3DTI8.
- Reduced flavoprotein (cytochrome P-450) + O2 + octadecenoate (18:1(9Z)) → Oxidized flavoprotein (cytochrome P-450) + H2O + omega hydroxy octadecenoate (18:1(9Z)) in the chloroplast. fatty acid omega-hydroxylase (18:1(9Z)) (EC 1.14.19.1), encoded by A0A2K3DVX0 and A0A2K3DTI8.
- Reduced flavoprotein (cytochrome P-450) + linoleic acid (all cis C18:2) n-6 + O2 → Oxidized flavoprotein (cytochrome P-450) + H2O + omega hydroxy linoleate (18:2(9Z,12Z)) in the chloroplast. fatty acid omega-hydroxylase (18:2(9Z,12Z)) (EC 1.14.19.1), encoded by A0A2K3DVX0 and A0A2K3DTI8.
- Reduced flavoprotein (cytochrome P-450) [chloroplast] + NADP+ [chloroplast] + 2.7233e-05 prot_A0A2K3E7B7 [cytosol] → Oxidized flavoprotein (cytochrome P-450) [chloroplast] + H+ [chloroplast] + NADPH [chloroplast]. cytochrome P-450 reductase, chloroplast (reversible) (No1), encoded by A0A2K3E7B7.